combined_model (LewisLabUCSD/celegans_reconciliation): Glycine, serine and threonine metabolism
Organism: an organism or community that the file does not name
26 reactions and 26 genes.

- ATP + D-glycerate → ADP + H+ + 3-Phospho-D-glycerate in the cytosol. ATP:(R)-glycerate 3-phosphotransferase, encoded by C13B9.2.
- NAD+ + 3-Phospho-D-glycerate ⇌ H+ + NADH + 3-Phosphohydroxypyruvate in the cytosol. 3-Phospho-D-glycerate:NAD+ 2-oxidoreductase, encoded by C31C9.2.
- L-Glutamate + 3-Phosphohydroxypyruvate ⇌ 2-Oxoglutarate + O-Phospho-L-serine in the cytosol. 3-Phosphoserine:2-oxoglutarate aminotransferase, encoded by F26H9.5.
- H2O + O-Phospho-L-serine → Phosphate + L-Serine in the cytosol. O-phospho-L-serine phosphohydrolase, encoded by Y62E10A.13.
- Pyruvate + L-Serine ⇌ L-Alanine + Hydroxypyruvate in the cytosol. L-Serine:pyruvate aminotransferase, encoded by T14D7.1.
- L-Serine → Pyruvate + Ammonium in the cytosol. L-serine ammonia-lyase, encoded by K01C8.1 or Y51H7C.9.
- L-Serine + L-Homocysteine ⇌ H2O + L-Cystathionine in the cytosol. L-serine hydro-lyase (adding homocysteine, encoded by cbs-1 or cbs-2.
- H2O + L-Cystathionine → Ammonium + 2-Oxobutanoate + L-Cysteine in the cytosol. L-cystathionine cysteine-lyase (deaminating, 2-oxobutanoate-forming), encoded by cbl-1 or cth-1 or cth-2.
- L-Threonine → Ammonium + 2-Oxobutanoate in the cytosol. L-threonine ammonia-lyase (2-oxobutanoate-forming), encoded by K01C8.1 or Y51H7C.9.
- L-Serine + 5,6,7,8-Tetrahydrofolate ⇌ H2O + Glycine + 5,10-Methylenetetrahydrofolate in the mitochondrion. 5,10-Methylenetetrahydrofolate:glycine hydroxymethyltransferase, encoded by mel-32.
- H+ + Glycine + Lipoylprotein → CO2 + S-Aminomethyldihydrolipoylprotein in the mitochondrion. glycine:lipoylprotein oxidoreductase (decarboxylating and acceptor-aminomethylating), encoded by R12C12.1 and (gcsh-1 or F52A8.5).
- 5,6,7,8-Tetrahydrofolate + S-Aminomethyldihydrolipoylprotein → Ammonium + 5,10-Methylenetetrahydrofolate + Dihydrolipolprotein in the mitochondrion. S-aminomethyldihydrolipoylprotein:(6S)-tetrahydrofolate aminomethyltransferase (ammonia-forming), encoded by gcst-1 and (gcsh-1 or F52A8.5).
- NAD+ + Dihydrolipolprotein ⇌ NADH + H+ + Lipoylprotein in the mitochondrion. dihydrolipoylprotein:NAD+ oxidoreductase, encoded by dld-1 and (gcsh-1 or F52A8.5).
- Acetyl-CoA + Glycine ⇌ CoA + L-2-Amino-3-oxobutanoate in the mitochondrion. Acetyl-CoA:glycine C-acetyltransferase, encoded by T25B9.1.
- NAD+ + L-Threonine ⇌ NADH + H+ + L-2-Amino-3-oxobutanoate in the mitochondrion. L-Threonine:NAD+ oxidoreductase, encoded by F08F3.4.
- H+ + L-2-Amino-3-oxobutanoate → CO2 + Aminoacetone in the mitochondrion. L-2-Amino-3-oxobutanoic acid decarboxylation, encoded by NA.
- H2O + O2 + Aminoacetone → Ammonium + Methylglyoxal + Hydrogen peroxide in the mitochondrion. aminoacetone:oxygen oxidoreductase(deaminating), encoded by amx-2.
- L-Threonine ⇌ Acetaldehyde + Glycine in the mitochondrion. L-threonine acetaldehyde-lyase (glycine-forming), encoded by R102.4.
- Choline + FAD ⇌ Betaine aldehyde + FADH2 in the mitochondrion. choline:acceptor 1-oxidoreductase, encoded by C34C6.4.
- NAD+ + H2O + Betaine aldehyde → NADH + 2 H+ + Glycine betaine in the mitochondrion. p-Cumic alcohol:NADP+ oxidoreductase, encoded by alh-9.
- H2O + NADP+ + Betaine aldehyde → 2 H+ + NADPH + Glycine betaine in the mitochondrion. p-Cumic alcohol:NADP+ oxidoreductase, encoded by alh-9.
- L-Threonine ⇌ Acetaldehyde + Glycine in the cytosol. L-threonine acetaldehyde-lyase (glycine-forming), encoded by R102.4.
- L-Allo-threonine ⇌ Acetaldehyde + Glycine in the cytosol. L-Allothreonine acetaldehyde-lyase, encoded by R102.4.
- H2O + O2 + Glycine → Hydrogen peroxide + Ammonium + Glyoxylate in the cytosol. glycine:oxygen oxidoreductase (deaminating), encoded by daao-1.
- Pyruvate + L-Serine ⇌ L-Alanine + Hydroxypyruvate in the mitochondrion. L-Serine:pyruvate aminotransferase, encoded by T14D7.1.
- H2O + O2 + Aminoacetone → Methylglyoxal + Hydrogen peroxide + Ammonium in the cytosol. aminoacetone:oxygen oxidoreductase (deaminating), encoded by amx-2.

Genes: C13B9.2, C31C9.2, F26H9.5, Y62E10A.13, T14D7.1, K01C8.1, Y51H7C.9, mel-32, gcst-1, gcsh-1, F52A8.5, R12C12.1, dld-1, daao-1, cbs-1, cbs-2, cbl-1, cth-1, cth-2, alh-9, C34C6.4, R102.4, T25B9.1, F08F3.4, amx-2, NA